Histidine metabolism in Prevotella sp. CAG:732 (metagenomic species pangenome msp_0078)
Subsystem of Gut microbiome atlas model msp_0078, a genome-scale metabolic model of Prevotella sp. CAG:732 (metagenomic species pangenome msp_0078). It holds 12 reactions.
The model file names no subsystems; reactions are grouped by the subsystem or pathway that their identifiers have in BiGG, VMH, KEGG or MetaCyc, so a group may be only a fragment of its pathway.

1. 1-(5-Phospho-D-ribosyl)-ATP:pyrophosphate phosphoribosyl-transferase, EC 2.4.2.17
   ATP + PRPP -> PPi + Phosphoribosyl-ATP  (cytosol)

2. Phosphoribosyl-ATP pyrophosphohydrolase, EC 3.6.1.31
   H2O + Phosphoribosyl-ATP -> PPi + Phosphoribosyl-AMP  (cytosol)

3. 1-(5-phospho-D-ribosyl)-AMP 1,6-hydrolase, EC 3.5.4.19
   H2O + Phosphoribosyl-AMP <-> phosphoribosylformiminoaicar-phosphate  (cytosol)

4. N-(5'-Phospho-D-ribosylformimino)-5-amino-1-, EC 5.3.1.16
   phosphoribosylformiminoaicar-phosphate <-> phosphoribulosylformimino-AICAR-phosphate  (cytosol)

5. Imidazole-glycerol-3-phosphate synthase, EC 2.4.2.-, 4.1.3.-, 4.3.2.10
   L-Glutamine + phosphoribulosylformimino-AICAR-phosphate -> L-Glutamate + H+ + D-erythro-imidazol-glycerol-phosphate + AICAR  (cytosol)

6. 5-Formiminotetrahydrofolate:L-glutamate N-formiminotransferase, EC 2.1.2.5
   L-Glutamate + 5-Formiminotetrahydrofolate <-> Tetrahydrofolate + N-Formimino-L-glutamate  (cytosol)

7. 5-Amino-2-oxopentanoate:2-oxoglutarate aminotransferase, EC 2.6.1.9
   2-Oxoglutarate + L-histidinol-phosphate <-> L-Glutamate + imidazole acetol-phosphate  (cytosol)

8. D-erythro-1-(Imidazol-4-yl)glycerol 3-phosphate hydro-lyase, EC 4.2.1.19
   D-erythro-imidazol-glycerol-phosphate -> H2O + imidazole acetol-phosphate  (cytosol)

9. L-Histidine ammonia-lyase, EC 4.3.1.3
   L-Histidine <-> NH3 + Urocanate  (cytosol)

10. 4-imidazolone-5-propanoate amidohydrolase, EC 3.5.2.7
   H2O + 4-Imidazolone-5-propanoate -> N-Formimino-L-glutamate  (cytosol)

11. 4,5-Dihydro-4-oxo-5-imidazolepropanoate hydro-lyase, EC 4.2.1.49
   4-Imidazolone-5-propanoate -> H2O + Urocanate  (cytosol)

12. L-Histidinol-phosphate phosphohydrolase, EC 3.1.3.15
   H2O + L-histidinol-phosphate -> Phosphate + H+ + L-Histidinol  (cytosol)